A KEGG organism pathway
Organism: Mesorhizobium sp. Pch-S (Prokaryotes > Bacteria > Alphaproteobacteria > Mesorhizobium)
Genes are placed on KEGG's reference pathway by orthology. The organism may not use every step.

Reaction sequence 1
(1) ADP => dADP. dADP + Thioredoxin disulfide + H2O <=> Thioredoxin + ADP (R02017, EC 1.17.4.1). Catalysed by ribonucleoside-diphosphate reductase alpha chain: C1M53_30550; ribonucleoside-diphosphate reductase beta chain: C1M53_23380.
(2) dADP <=> dATP. ATP + dADP <=> ADP + dATP (R01137, EC 2.7.4.6). Catalysed by nucleoside-diphosphate kinase: C1M53_26140.
(3) New starting compound: GDP => dGDP. dGDP + Thioredoxin disulfide + H2O <=> GDP + Thioredoxin (R02019, EC 1.17.4.1). Catalysed by ribonucleoside-diphosphate reductase alpha chain: C1M53_30550; ribonucleoside-diphosphate reductase beta chain: C1M53_23380.
(4) dGDP <=> dGTP. ATP + dGDP <=> ADP + dGTP (R01857, EC 2.7.4.6). Catalysed by nucleoside-diphosphate kinase: C1M53_26140.
(5) New starting compound: CDP => dCDP. dCDP + Thioredoxin disulfide + H2O <=> Thioredoxin + CDP (R02024, EC 1.17.4.1). Catalysed by ribonucleoside-diphosphate reductase alpha chain: C1M53_30550; ribonucleoside-diphosphate reductase beta chain: C1M53_23380.
(6) dCDP <=> dCTP. ATP + dCDP <=> ADP + dCTP (R02326, EC 2.7.4.6). Catalysed by nucleoside-diphosphate kinase: C1M53_26140.
(7) New starting compound: UDP <=> dUDP. dUDP + Thioredoxin disulfide + H2O <=> Thioredoxin + UDP (R02018, EC 1.17.4.1). Catalysed by ribonucleoside-diphosphate reductase alpha chain: C1M53_30550; ribonucleoside-diphosphate reductase beta chain: C1M53_23380.
(8) dUDP <=> dUTP. ATP + dUDP <=> ADP + dUTP (R02331, EC 2.7.4.6). Catalysed by nucleoside-diphosphate kinase: C1M53_26140.

Reaction sequence 2
(1) UDP <=> dUDP. Reaction R02018 (C1M53_30550, C1M53_23380), as in step 7 of reaction sequence 1.
(2) dUDP <=> dUTP. Reaction R02331 (C1M53_26140), as in step 8 of reaction sequence 1.
(3) dUTP => dUMP. dUTP + H2O <=> dUMP + Diphosphate (R02100, EC 3.6.1.23). Catalysed by dUTP diphosphatase: C1M53_11500.
(4) dUMP => dTMP. dUMP + 5,10-Methylenetetrahydrofolate <=> Dihydrofolate + dTMP (R02101, EC 2.1.1.45). Catalysed by thymidylate synthase: C1M53_22845.
(5) dTMP => dTDP. ATP + dTMP <=> ADP + dTDP (R02094, EC 2.7.4.9). Catalysed by dTMP kinase: C1M53_27515.
(6) dTDP <=> dTTP. ATP + dTDP <=> ADP + dTTP (R02093, EC 2.7.4.6). Catalysed by nucleoside-diphosphate kinase: C1M53_26140.

Reaction sequence 3
(1) IMP => Xanthosine 5'-phosphate. IMP + NAD+ + H2O <=> Xanthosine 5'-phosphate + NADH + H+ (R01130, EC 1.1.1.205). Catalysed by IMP dehydrogenase: C1M53_27850.
(2) Xanthosine 5'-phosphate => GMP. ATP + Xanthosine 5'-phosphate + Ammonia <=> AMP + Diphosphate + GMP (R01230, EC 6.3.5.2). Catalysed by GMP synthase (glutamine-hydrolysing): C1M53_04740, C1M53_12455, C1M53_26185. Alternatively: ATP + Xanthosine 5'-phosphate + L-Glutamine + H2O <=> AMP + Diphosphate + GMP + L-Glutamate (R01231, EC 6.3.5.2). Catalysed by GMP synthase (glutamine-hydrolysing): C1M53_04740, C1M53_12455, C1M53_26185.
(3) GMP <=> GDP. ATP + GMP <=> ADP + GDP (R00332, EC 2.7.4.8). Catalysed by guanylate kinase: C1M53_26035.
(4) GDP <=> GTP. ATP + GDP <=> ADP + GTP (R00330, EC 2.7.4.6). Catalysed by nucleoside-diphosphate kinase: C1M53_26140.

Reaction sequence 4
(1) UMP <=> UDP. ATP + UMP <=> ADP + UDP (R00158, EC 2.7.4.22). Catalysed by uridylate kinase: C1M53_26985.
(2) UDP <=> UTP. ATP + UDP <=> ADP + UTP (R00156, EC 2.7.4.6). Catalysed by nucleoside-diphosphate kinase: C1M53_26140.
(3) UTP => CTP. ATP + UTP + Ammonia <=> ADP + Orthophosphate + CTP (R00571, EC 6.3.4.2). Catalysed by CTP synthase: C1M53_27135. Alternatively: ATP + UTP + L-Glutamine + H2O <=> ADP + Orthophosphate + CTP + L-Glutamate (R00573, EC 6.3.4.2). Catalysed by CTP synthase: C1M53_27135.
(4) CTP <=> CDP. ATP + CDP <=> ADP + CTP (R00570, EC 2.7.4.6). Catalysed by nucleoside-diphosphate kinase: C1M53_26140.

Reaction sequence 5 (genes listed for only part of it)
(1) AMP => IMP. Reaction R00181. No gene is listed for this step.
(2) IMP => Inosine. IMP + H2O <=> Inosine + Orthophosphate (R01126, EC 3.1.3.5). Catalysed by 5'/3'-nucleotidase: C1M53_29350; 5'-nucleotidase / UDP-sugar diphosphatase: C1M53_17985.
(3) From the substrate of step 1: AMP => Adenosine. AMP + H2O <=> Adenosine + Orthophosphate (R00183, EC 3.1.3.5). Catalysed by 5'/3'-nucleotidase: C1M53_29350; 5'-nucleotidase / UDP-sugar diphosphatase: C1M53_17985.
(4) Adenosine => Inosine. Adenosine + H2O <=> Inosine + Ammonia (R01560, EC 3.5.4.4). Catalysed by adenosine deaminase: C1M53_17575; purine-nucleoside/S-methyl-5'-thioadenosine phosphorylase / adenosine deaminase: pgeF (C1M53_20130).
(5) Inosine <=> Hypoxanthine. Inosine + Orthophosphate <=> Hypoxanthine + alpha-D-Ribose 1-phosphate (R01863, EC 2.4.2.1). Catalysed by purine-nucleoside phosphorylase: C1M53_17555; purine-nucleoside/S-methyl-5'-thioadenosine phosphorylase / adenosine deaminase: pgeF.
(6) Hypoxanthine => Xanthine. Hypoxanthine + NAD+ + H2O <=> Xanthine + NADH + H+ (R01768, EC 1.17.1.4). Catalysed by xanthine dehydrogenase YagR molybdenum-binding subunit: C1M53_30655; xanthine dehydrogenase YagS FAD-binding subunit: C1M53_30650; xanthine dehydrogenase small subunit: xdhA (C1M53_02905); xanthine dehydrogenase large subunit: xdhB (C1M53_02900); xanthine dehydrogenase YagT iron-sulfur-binding subunit: C1M53_30645.
(7) Xanthine => Urate. Xanthine + NAD+ + H2O <=> Urate + NADH + H+ (R02103, EC 1.17.1.4). Catalysed by xanthine dehydrogenase YagR molybdenum-binding subunit: C1M53_30655; xanthine dehydrogenase YagS FAD-binding subunit: C1M53_30650; xanthine dehydrogenase small subunit: xdhA; xanthine dehydrogenase large subunit: xdhB; xanthine dehydrogenase YagT iron-sulfur-binding subunit: C1M53_30645.

Reaction sequence 6
(1) IMP => N6-(1,2-Dicarboxyethyl)-AMP. GTP + IMP + L-Aspartate <=> GDP + Orthophosphate + N6-(1,2-Dicarboxyethyl)-AMP (R01135, EC 6.3.4.4). Catalysed by adenylosuccinate synthase: C1M53_13450.
(2) N6-(1,2-Dicarboxyethyl)-AMP => AMP. N6-(1,2-Dicarboxyethyl)-AMP <=> Fumarate + AMP (R01083, EC 4.3.2.2). Catalysed by adenylosuccinate lyase: C1M53_30965.
(3) AMP <=> ADP. ATP + AMP <=> 2 ADP (R00127, EC 2.7.4.3). Catalysed by adenylate kinase: C1M53_29820.
(4) ADP <=> ATP. ATP + NDP <=> ADP + Nucleoside triphosphate (R00331, EC 2.7.4.6). Catalysed by nucleoside-diphosphate kinase: C1M53_26140.

Reaction sequence 7
(1) GMP => Guanosine. GMP + H2O <=> Guanosine + Orthophosphate (R01227, EC 3.1.3.5). Catalysed by 5'/3'-nucleotidase: C1M53_29350; 5'-nucleotidase / UDP-sugar diphosphatase: C1M53_17985.
(2) Guanosine <=> Guanine. Guanosine + Orthophosphate <=> Guanine + alpha-D-Ribose 1-phosphate (R02147, EC 2.4.2.1). Catalysed by purine-nucleoside phosphorylase: C1M53_17555; purine-nucleoside/S-methyl-5'-thioadenosine phosphorylase / adenosine deaminase: pgeF.
(3) Guanine => Xanthine. Guanine + H2O <=> Xanthine + Ammonia (R01676, EC 3.5.4.3). Catalysed by guanine deaminase: guaD (C1M53_02875), C1M53_10840.
(4) Xanthine => Urate. Reaction R02103 (C1M53_30655, C1M53_30650, xdhA, xdhB, C1M53_30645), as in step 7 of reaction sequence 5.

Further reactions
AMP => Adenine. AMP + H2O <=> Adenine + D-Ribose 5-phosphate (R00182, EC 3.2.2.4). Catalysed by AMP nucleosidase: C1M53_00670.
Adenine <=> AMP. AMP + Diphosphate <=> Adenine + 5-Phospho-alpha-D-ribose 1-diphosphate (R00190, EC 2.4.2.7). Catalysed by adenine phosphoribosyltransferase: C1M53_20025.
Adenine => Hypoxanthine. Adenine + H2O <=> Hypoxanthine + Ammonia (R01244, EC 3.5.4.2). Catalysed by adenine deaminase: C1M53_08690, ade (C1M53_30370).
Hypoxanthine => IMP. IMP + Diphosphate <=> Hypoxanthine + 5-Phospho-alpha-D-ribose 1-diphosphate (R01132, EC 2.4.2.8). Catalysed by hypoxanthine phosphoribosyltransferase: hpt (C1M53_14250).
dGTP => Deoxyguanosine. dGTP + H2O <=> Deoxyguanosine + Triphosphate (R01856, EC 3.1.5.1). Catalysed by dGTPase: C1M53_29450.
dGMP => Deoxyguanosine. dGMP + H2O <=> Deoxyguanosine + Orthophosphate (R01968, EC 3.1.3.5, 3.1.3.89). Catalysed by 5'/3'-nucleotidase: C1M53_29350; 5'-nucleotidase: C1M53_00435; 5'-nucleotidase / UDP-sugar diphosphatase: C1M53_17985.
Deoxyguanosine <=> Guanine. Deoxyguanosine + Orthophosphate <=> Guanine + 2-Deoxy-D-ribose 1-phosphate (R01969, EC 2.4.2.1). Catalysed by purine-nucleoside phosphorylase: C1M53_17555.
Guanine => GMP. GMP + Diphosphate <=> Guanine + 5-Phospho-alpha-D-ribose 1-diphosphate (R01229, EC 2.4.2.22, 2.4.2.8). Catalysed by hypoxanthine phosphoribosyltransferase: hpt; xanthine phosphoribosyltransferase: C1M53_30535.
dGMP <=> dGDP. ATP + dGMP <=> ADP + dGDP (R02090, EC 2.7.4.8). Catalysed by guanylate kinase: C1M53_26035.
Cytosine => Uracil. Cytosine + H2O <=> Uracil + Ammonia (R00974, EC 3.5.4.1). Catalysed by cytosine/creatinine deaminase: C1M53_07950, C1M53_24190.
Uracil => UMP. UMP + Diphosphate <=> Uracil + 5-Phospho-alpha-D-ribose 1-diphosphate (R00966, EC 2.4.2.9). Catalysed by uracil phosphoribosyltransferase: C1M53_17570.
UMP => Uridine. UMP + H2O <=> Uridine + Orthophosphate (R00963, EC 3.1.3.5). Catalysed by 5'/3'-nucleotidase: C1M53_29350; 5'-nucleotidase / UDP-sugar diphosphatase: C1M53_17985.
Uridine => Uracil. Uridine + H2O <=> Uracil + D-Ribose (R01080, EC 3.2.2.3). Catalysed by inosine/uridine nucleosidase: rihB (C1M53_08220).
Uridine <=> Uracil. Uridine + Orthophosphate <=> Uracil + alpha-D-Ribose 1-phosphate (R01876, EC 2.4.2.3). Catalysed by uridine phosphorylase: C1M53_05730.
CMP => Cytidine. CMP + H2O <=> Cytidine + Orthophosphate (R00511, EC 3.1.3.5). Catalysed by 5'/3'-nucleotidase: C1M53_29350; 5'-nucleotidase / UDP-sugar diphosphatase: C1M53_17985.
CMP <=> CDP. ATP + CMP <=> ADP + CDP (R00512, EC 2.7.4.25). Catalysed by CMP/dCMP kinase: C1M53_10380.
Cytidine => Uridine. Cytidine + H2O <=> Uridine + Ammonia (R01878, EC 3.5.4.5). Catalysed by cytidine deaminase: cdd (C1M53_17550).
dUMP => dUDP. ATP + dUMP <=> ADP + dUDP (R02098, EC 2.7.4.9). Catalysed by dTMP kinase: C1M53_27515.
dUMP => Deoxyuridine. dUMP + H2O <=> Deoxyuridine + Orthophosphate (R02102, EC 3.1.3.5, 3.1.3.89). Catalysed by 5'/3'-nucleotidase: C1M53_29350; 5'-nucleotidase: C1M53_00435; 5'-nucleotidase / UDP-sugar diphosphatase: C1M53_17985.
Deoxyuridine => dUMP. ATP + Deoxyuridine <=> ADP + dUMP (R02099, EC 2.7.1.21). Catalysed by thymidine kinase: C1M53_19870.
dCMP => Deoxycytidine. dCMP + H2O <=> Deoxycytidine + Orthophosphate (R01664, EC 3.1.3.5, 3.1.3.89). Catalysed by 5'/3'-nucleotidase: C1M53_29350; 5'-nucleotidase: C1M53_00435; 5'-nucleotidase / UDP-sugar diphosphatase: C1M53_17985.
dCMP <=> dCDP. ATP + dCMP <=> ADP + dCDP (R01665, EC 2.7.4.25). Catalysed by CMP/dCMP kinase: C1M53_10380.
Deoxycytidine => Deoxyuridine. Deoxycytidine + H2O <=> Deoxyuridine + Ammonia (R02485, EC 3.5.4.5). Catalysed by cytidine deaminase: cdd.
dCTP => dUTP. dCTP + H2O <=> dUTP + Ammonia (R02325, EC 3.5.4.13). Catalysed by dCTP deaminase: C1M53_23050.
dTMP => Thymidine. dTMP + H2O <=> Thymidine + Orthophosphate (R01569, EC 3.1.3.5, 3.1.3.89). Catalysed by 5'/3'-nucleotidase: C1M53_29350; 5'-nucleotidase: C1M53_00435; 5'-nucleotidase / UDP-sugar diphosphatase: C1M53_17985.
Thymidine => dTMP. ATP + Thymidine <=> ADP + dTMP (R01567, EC 2.7.1.21). Catalysed by thymidine kinase: C1M53_19870.
Thymidine <=> Thymine. Thymidine + Orthophosphate <=> Thymine + 2-Deoxy-D-ribose 1-phosphate (R01570, EC 2.4.2.4). Catalysed by thymidine phosphorylase: deoA (C1M53_17560).
dTTP => dTMP. dTTP + H2O <=> dTMP + Diphosphate (R11323, EC 3.6.1.9, 3.6.1.-). Catalysed by nucleoside triphosphate diphosphatase: C1M53_27285; nucleoside triphosphate pyrophosphatase: C1M53_05670, C1M53_11535.
Inosine => Hypoxanthine. Inosine + H2O <=> Hypoxanthine + D-Ribose (R01770, EC 3.2.2.2). Catalysed by inosine/uridine nucleosidase: rihB.
Adenosine <=> Adenine. Adenosine + Orthophosphate <=> Adenine + alpha-D-Ribose 1-phosphate (R01561, EC 2.4.2.1). Catalysed by purine-nucleoside phosphorylase: C1M53_17555; purine-nucleoside/S-methyl-5'-thioadenosine phosphorylase / adenosine deaminase: pgeF.
Xanthine => Xanthosine 5'-phosphate. Xanthosine 5'-phosphate + Diphosphate <=> Xanthine + 5-Phospho-alpha-D-ribose 1-diphosphate (R02142, EC 2.4.2.22, 2.4.2.8). Catalysed by hypoxanthine phosphoribosyltransferase: hpt; xanthine phosphoribosyltransferase: C1M53_30535.
Xanthosine 5'-phosphate => Xanthosine. Xanthosine 5'-phosphate + H2O <=> Xanthosine + Orthophosphate (R02719, EC 3.1.3.5). Catalysed by 5'/3'-nucleotidase: C1M53_29350; 5'-nucleotidase / UDP-sugar diphosphatase: C1M53_17985.
Xanthosine <=> Xanthine. Xanthosine + Orthophosphate <=> Xanthine + alpha-D-Ribose 1-phosphate (R02297, EC 2.4.2.1). Catalysed by purine-nucleoside phosphorylase: C1M53_17555.
ATP => AMP. ATP + H2O <=> AMP + Diphosphate (R00087, EC 3.6.1.9). Catalysed by nucleoside triphosphate diphosphatase: C1M53_27285.
GTP => GMP. GTP + H2O <=> GMP + Diphosphate (R00426, EC 3.6.1.9). Catalysed by nucleoside triphosphate diphosphatase: C1M53_27285.
UTP => UMP. UTP + H2O <=> UMP + Diphosphate (R00662, EC 3.6.1.9, 3.6.1.-). Catalysed by nucleoside triphosphate diphosphatase: C1M53_27285; nucleoside triphosphate pyrophosphatase: C1M53_05670, C1M53_11535.
CTP => CMP. CTP + H2O <=> CMP + Diphosphate (R00515, EC 3.6.1.9, 3.6.1.-). Catalysed by nucleoside triphosphate diphosphatase: C1M53_27285; nucleoside triphosphate pyrophosphatase: C1M53_05670, C1M53_11535.
XTP => Xanthosine 5'-phosphate. XTP + H2O <=> Xanthosine 5'-phosphate + Diphosphate (R02720, EC 3.6.1.66). Catalysed by XTP/dITP diphosphohydrolase: rdgB (C1M53_02395).
dIDP <=> dITP. ATP + dIDP <=> ADP + dITP (R03530, EC 2.7.4.6). Catalysed by nucleoside-diphosphate kinase: C1M53_26140.
dITP => 2'-Deoxyinosine 5'-phosphate. dITP + H2O <=> 2'-Deoxyinosine 5'-phosphate + Diphosphate (R03531, EC 3.6.1.66). Catalysed by XTP/dITP diphosphohydrolase: rdgB.
2'-Deoxyinosine 5'-phosphate => Deoxyinosine. 2'-Deoxyinosine 5'-phosphate + H2O <=> Deoxyinosine + Orthophosphate (R12958, EC 3.1.3.5, 3.1.3.89). Catalysed by 5'/3'-nucleotidase: C1M53_29350; 5'-nucleotidase: C1M53_00435; 5'-nucleotidase / UDP-sugar diphosphatase: C1M53_17985.
Deoxyinosine <=> Hypoxanthine. Deoxyinosine + Orthophosphate <=> Hypoxanthine + 2-Deoxy-D-ribose 1-phosphate (R02748, EC 2.4.2.1). Catalysed by purine-nucleoside phosphorylase: C1M53_17555.
IDP <=> ITP. ATP + IDP <=> ADP + ITP (R00722, EC 2.7.4.6). Catalysed by nucleoside-diphosphate kinase: C1M53_26140.
dAMP <=> dADP. ATP + dAMP <=> ADP + dADP (R01547, EC 2.7.4.3). Catalysed by adenylate kinase: C1M53_29820.
dAMP => Deoxyadenosine. dAMP + H2O <=> Deoxyadenosine + Orthophosphate (R02088, EC 3.1.3.5, 3.1.3.89). Catalysed by 5'/3'-nucleotidase: C1M53_29350; 5'-nucleotidase: C1M53_00435; 5'-nucleotidase / UDP-sugar diphosphatase: C1M53_17985.
Deoxyadenosine => Deoxyinosine. Deoxyadenosine + H2O <=> Deoxyinosine + Ammonia (R02556, EC 3.5.4.4). Catalysed by adenosine deaminase: C1M53_17575.
Deoxyadenosine <=> Adenine. Deoxyadenosine + Orthophosphate <=> Adenine + 2-Deoxy-D-ribose 1-phosphate (R02557, EC 2.4.2.1). Catalysed by purine-nucleoside phosphorylase: C1M53_17555.

Name of this pathway: Nucleotide metabolism - Mesorhizobium sp. Pch-S
KEGG pathway mesp01232
Class: Pathway map

Modules complete in this genome
Adenine ribonucleotide biosynthesis, IMP => ADP,ATP (M00049)
Guanine ribonucleotide biosynthesis, IMP => GDP,GTP (M00050)
Pyrimidine ribonucleotide biosynthesis, UMP => UDP/UTP,CDP/CTP (M00052)
Deoxyribonucleotide biosynthesis, ADP/GDP/CDP/UDP => dATP/dGTP/dCTP/dUTP (M00053)
Pyrimidine deoxyribonucleotide biosynthesis, UDP => dTTP (M00938)
Guanine ribonucleotide degradation, GMP => Urate (M00959)
Adenine ribonucleotide degradation, AMP => Urate (M00958)
